2021361.5 (emmamglass/bacterialvaginosis_interactions): Phenylalanine metabolism
Organism: Bifidobacteriaceae bacterium NR017
6 reactions and 10 genes.
The model file names no subsystems; reactions are grouped by the subsystem or pathway that their identifiers have in BiGG, VMH, KEGG or MetaCyc, so a group may be only a fragment of its pathway.
The model names genes by KEGG entries, such as lagg:B0E33_10030. These are probably homologs, not this organism's own genes.

- 2-Phenylacetamide + H2O + H+ <=> PACT + NH3 in the cytosol. 2-phenylacetamide amidohydrolase (EC 3.5.1.4), encoded by lagg:B0E33_10030 or vei:Veis_0353.
- ATP + CoA + PACT => Phenylacetyl-CoA + PPi + AMP + 2 H+ in the cytosol. Phenylacetate-Coa Ligase (EC 6.2.1.30), encoded by dov:DSCO28_35770 or dba:Dbac_1405 or dwd:DSCW_47150.
- Hippurate + H2O <=> Glycine + Benzoate in the cytosol. N-Benzoylglycine amidohydrolase (EC 3.5.1.32), encoded by bstg:WT74_21855.
- L-Glutamate + Phenylpyruvate <=> 2-Oxoglutarate + L-Phenylalanine in the cytosol. Phenylalanine Transaminase (EC 2.6.1.1, 2.6.1.5, 2.6.1.57), encoded by gva:HMPREF0424_1220 or gva:HMPREF0424_0235.
- Phenylpyruvate <=> enol-Phenylpyruvate in the cytosol. Phenylpyruvate keto-enol-isomerase (EC 5.3.2.1), encoded by pmf:P9303_17651.
- Acetaldehyde + NAD + CoA <=> NADH + Acetyl-CoA + H+ in the cytosol. Acetaldehyde Dehydrogenase (Acetylating) (EC 1.2.1.10), encoded by gva:HMPREF0424_0254.